One subsystem of SGB_006 (petemeng/metagenomics-best-practices), a genome-scale metabolic model of an organism or community that the file does not name: 32 reactions and 2 genes.

reaction | equation | compartment | EC | gene rule | PMID
CDP-diacylglycerol:L-serine 3-phosphatidyltransferase | L-Serine + CDP-diacylglycerol -> 2 H+ + CMP + ps_BS | cytosol | 2.7.8.8 | SGB_006__k141_20900_2 | -
Phsophatidyl-L-serine carboxy-lyase | H+ + ps_BS -> CO2 + Phosphatidylethanolamine | cytosol | 4.1.1.65 | SGB_006__k141_10098_3 | -
Phosphatidylserine syntase (n-C12:0) | L-Serine + CDP-1,2-didodecanoylglycerol -> 2 H+ + CMP + phosphatidylserine didodecanoyl | cytosol | 2.7.8.8 | SGB_006__k141_20900_2 | -
Phosphatidylserine decarboxylase (n-C12:0) | 2 H+ + phosphatidylserine didodecanoyl -> CO2 + phosphatidylethanolamine didodecanoyl | cytosol | 4.1.1.65 | SGB_006__k141_10098_3 | -
Phosphatidylserine syntase (n-C14:0) | L-Serine + CDP-1,2-ditetradecanoylglycerol -> 2 H+ + CMP + phosphatidylserine ditetradecanoyl | cytosol | 2.7.8.8 | SGB_006__k141_20900_2 | -
Phosphatidylserine decarboxylase (n-C14:0) | 2 H+ + phosphatidylserine ditetradecanoyl -> CO2 + phosphatidylethanolamine ditetradecanoyl | cytosol | 4.1.1.65 | SGB_006__k141_10098_3 | -
Phosphatidylserine syntase (n-C14:1) | L-Serine + CDP-1,2-ditetradec-7-enoylglycerol -> 2 H+ + CMP + phosphatidylserine ditetradec-7-enoyl | cytosol | 2.7.8.8 | SGB_006__k141_20900_2 | -
Phosphatidylserine decarboxylase (n-C14:1) | 2 H+ + phosphatidylserine ditetradec-7-enoyl -> CO2 + phosphatidylethanolamine ditetradec-7-enoyl | cytosol | 4.1.1.65 | SGB_006__k141_10098_3 | -
Phosphatidylserine syntase (n-C16:0) | L-Serine + CDP-1,2-dihexadecanoylglycerol -> 2 H+ + CMP + phosphatidylserine dihexadecanoyl | cytosol | 2.7.8.8 | SGB_006__k141_20900_2 | -
Phosphatidylserine decarboxylase (n-C16:0) | 2 H+ + phosphatidylserine dihexadecanoyl -> CO2 + phosphatidylethanolamine dihexadecanoyl | cytosol | 4.1.1.65 | SGB_006__k141_10098_3 | -
Phosphatidylserine syntase (n-C16:1) | L-Serine + CDP-1,2-dihexadec-9-enoylglycerol -> 2 H+ + CMP + phosphatidylserine dihexadec-9-enoyl | cytosol | 2.7.8.8 | SGB_006__k141_20900_2 | -
Phosphatidylserine decarboxylase (n-C16:1) | 2 H+ + phosphatidylserine dihexadec-9-enoyl -> CO2 + phosphatidylethanolamine dihexadec-9enoyl | cytosol | 4.1.1.65 | SGB_006__k141_10098_3 | -
Phosphatidylserine syntase (n-C18:0) | L-Serine + CDP-1,2-dioctadecanoylglycerol -> 2 H+ + CMP + phosphatidylserine dioctadecanoyl | cytosol | 2.7.8.8 | SGB_006__k141_20900_2 | -
Phosphatidylserine decarboxylase (n-C18:0) | 2 H+ + phosphatidylserine dioctadecanoyl -> CO2 + phosphatidylethanolamine dioctadecanoyl | cytosol | 4.1.1.65 | SGB_006__k141_10098_3 | -
Phosphatidylserine syntase (n-C18:1) | L-Serine + CDP-1,2-dioctadec-11-enoylglycerol -> 2 H+ + CMP + phosphatidylserine dioctadec-11-enoyl | cytosol | 2.7.8.8 | SGB_006__k141_20900_2 | -
Phosphatidylserine decarboxylase (n-C18:1) | 2 H+ + phosphatidylserine dioctadec-11-enoyl -> CO2 + phosphatidylethanolamine dioctadec-11-enoyl | cytosol | 4.1.1.65 | SGB_006__k141_10098_3 | -
Phosphatidylserine syntase (Ecoli) | L-Serine + CDP-diacylglycerol <-> H+ + CMP + phosphatidylserine (Ecoli) | cytosol | 2.7.8.8 | SGB_006__k141_20900_2 | -
Phosphatidylserine decarboxylase (Ecoli) | H+ + phosphatidylserine (Ecoli) -> CO2 + Phosphatidylethanolamine (Ecoli) | cytosol | 4.1.1.65 | SGB_006__k141_10098_3 | -
isoheptadecanoyl-CDPdiacylglycerol-serine O-phosphatidyltransferase | L-Serine + CDP-1,2-diisoheptadecanoylglycerol -> 2 H+ + CMP + Diisoheptadecanoylphosphatidylserine | cytosol | 2.7.8.8 | SGB_006__k141_20900_2 | -
isoheptadecanoyl-phosphatidylserine decarboxylase | 2 H+ + Diisoheptadecanoylphosphatidylserine <-> CO2 + Diisoheptadecanoylphosphatidylethanolamine | cytosol | 4.1.1.65 | SGB_006__k141_10098_3 | -
anteisoheptadecanoyl-CDPdiacylglycerol-serine O-phosphatidyltransferase | L-Serine + CDP-1,2-dianteisoheptadecanoylglycerol -> 2 H+ + CMP + Dianteisoheptadecanoylphosphatidylserine | cytosol | 2.7.8.8 | SGB_006__k141_20900_2 | -
anteisoheptadecanoyl-phosphatidylserine decarboxylase | 2 H+ + Dianteisoheptadecanoylphosphatidylserine <-> CO2 + Dianteisoheptadecanoylphosphatidylethanolamine | cytosol | 4.1.1.65 | SGB_006__k141_10098_3 | -
isotetradecanoyl-CDPdiacylglycerol-serine O-phosphatidyltransferase | L-Serine + CDP-1,2-diisotetradecanoylglycerol -> 2 H+ + CMP + Diisotetradecanoylphosphatidylserine | cytosol | 2.7.8.8 | SGB_006__k141_20900_2 | -
isotetradecanoyl-phosphatidylserine decarboxylase | 2 H+ + Diisotetradecanoylphosphatidylserine <-> CO2 + Diisotetradecanoylphosphatidylethanolamine | cytosol | 4.1.1.65 | SGB_006__k141_10098_3 | -
isopentadecanoyl-CDPdiacylglycerol-serine O-phosphatidyltransferase | L-Serine + CDP-1,2-diisopentadecanoylglycerol -> 2 H+ + CMP + Diisopentadecanoylphosphatidylserine | cytosol | 2.7.8.8 | SGB_006__k141_20900_2 | -
isopentadecanoyl-phosphatidylserine decarboxylase | 2 H+ + Diisopentadecanoylphosphatidylserine <-> CO2 + Diisopentadecanoylphosphatidylethanolamine | cytosol | 4.1.1.65 | SGB_006__k141_10098_3 | -
anteisopentadecanoyl-CDPdiacylglycerol-serine O-phosphatidyltransferase | L-Serine + CDP-1,2-dianteisopentadecanoylglycerol -> 2 H+ + CMP + Dianteisopentadecanoylphosphatidylserine | cytosol | 2.7.8.8 | SGB_006__k141_20900_2 | -
anteisopentadecanoyl-phosphatidylserine decarboxylase | 2 H+ + Dianteisopentadecanoylphosphatidylserine <-> CO2 + Dianteisopentadecanoylphosphatidylethanolamine | cytosol | 4.1.1.65 | SGB_006__k141_10098_3 | -
isohexadecanoyl-CDPdiacylglycerol-serine O-phosphatidyltransferase | L-Serine + CDP-1,2-diisohexadecanoylglycerol -> 2 H+ + CMP + Diisohexadecanoylphosphatidylserine | cytosol | 2.7.8.8 | SGB_006__k141_20900_2 | -
isohexadecanoyl-phosphatidylserine decarboxylase | 2 H+ + Diisohexadecanoylphosphatidylserine <-> CO2 + Diisohexadecanoylphosphatidylethanolamine | cytosol | 4.1.1.65 | SGB_006__k141_10098_3 | -
archaetidylserine decarboxylase | H+ + 2,3-O-phytanyl-sn-glycero-1-phosphoserine -> CO2 + 2,3-O-phytanyl-sn-glycero-1-phosphoethanolamine | cytosol | 4.1.1.65 | SGB_006__k141_10098_3 | -
hydroxyarchaetidylserine decarboxylase | H+ + 2-O-(3’-hydroxy)phytanyl-3-O-phytanyl-sn-glycero-l-phosphoserine -> CO2 + 2-O-(3’-hydroxy)phytanyl-3-O-phytanyl-sn-glycero-l-phosphoethanolamine | cytosol | 4.1.1.65 | SGB_006__k141_10098_3 | -

Subsystem: phosphatidylethanolamine biosynthesis I